MetaCyc:photorespiration I in Arabidopsis thaliana
Subsystem of Model Exported from COBRA Toolbox (emilpaulitz/PCM), a genome-scale metabolic model of Arabidopsis thaliana. It holds 4 reactions and 18 genes.

- O2, oxygen + Ribulose 1,5-bisphosphate + 3 rubisco carboxylation/oxygenation constraint -> 2 H+, proton + 3-Phosphoglycerate + 2-Phosphoglycolate in the chloroplast. RuBisCO (EC 4.1.1.39), encoded by ((lcl_NC_001666.2_prot_NP_043033.1_31 or lcl_NC_050096.1_prot_XP_035820118.1_5079 or lcl_NC_050097.1_prot_XP_035821353.1_5056 or lcl_NW_023366795.1_prot_XP_035819555.1_10 or lcl_NW_023366875.1_prot_XP_035819608.1_3 or lcl_NW_023366902.1_prot_XP_035819618.1_1 or lcl_NW_023366939.1_prot_XP_035819636.1_2 or lcl_NW_023366959.1_prot_XP_035819659.1_8 or lcl_NW_023366969.1_prot_XP_035819667.1_2 or lcl_NW_023366970.1_prot_XP_035819673.1_2 or lcl_NW_023366970.1_prot_XP_035819683.1_9 or lcl_NW_023367091.1_prot_XP_035819747.1_6) and RBCS1A [At1g67090]) or ((lcl_NC_001666.2_prot_NP_043033.1_31 or lcl_NC_050096.1_prot_XP_035820118.1_5079 or lcl_NC_050097.1_prot_XP_035821353.1_5056 or lcl_NW_023366795.1_prot_XP_035819555.1_10 or lcl_NW_023366875.1_prot_XP_035819608.1_3 or lcl_NW_023366902.1_prot_XP_035819618.1_1 or lcl_NW_023366939.1_prot_XP_035819636.1_2 or lcl_NW_023366959.1_prot_XP_035819659.1_8 or lcl_NW_023366969.1_prot_XP_035819667.1_2 or lcl_NW_023366970.1_prot_XP_035819673.1_2 or lcl_NW_023366970.1_prot_XP_035819683.1_9 or lcl_NW_023367091.1_prot_XP_035819747.1_6) and RBCS3B [At5g38410]) or ((lcl_NC_001666.2_prot_NP_043033.1_31 or lcl_NC_050096.1_prot_XP_035820118.1_5079 or lcl_NC_050097.1_prot_XP_035821353.1_5056 or lcl_NW_023366795.1_prot_XP_035819555.1_10 or lcl_NW_023366875.1_prot_XP_035819608.1_3 or lcl_NW_023366902.1_prot_XP_035819618.1_1 or lcl_NW_023366939.1_prot_XP_035819636.1_2 or lcl_NW_023366959.1_prot_XP_035819659.1_8 or lcl_NW_023366969.1_prot_XP_035819667.1_2 or lcl_NW_023366970.1_prot_XP_035819673.1_2 or lcl_NW_023366970.1_prot_XP_035819683.1_9 or lcl_NW_023367091.1_prot_XP_035819747.1_6) and RBCS2B [At5g38420]) or ((lcl_NC_001666.2_prot_NP_043033.1_31 or lcl_NC_050096.1_prot_XP_035820118.1_5079 or lcl_NC_050097.1_prot_XP_035821353.1_5056 or lcl_NW_023366795.1_prot_XP_035819555.1_10 or lcl_NW_023366875.1_prot_XP_035819608.1_3 or lcl_NW_023366902.1_prot_XP_035819618.1_1 or lcl_NW_023366939.1_prot_XP_035819636.1_2 or lcl_NW_023366959.1_prot_XP_035819659.1_8 or lcl_NW_023366969.1_prot_XP_035819667.1_2 or lcl_NW_023366970.1_prot_XP_035819673.1_2 or lcl_NW_023366970.1_prot_XP_035819683.1_9 or lcl_NW_023367091.1_prot_XP_035819747.1_6) and RBCS1B [At5g38430]).
- H2O, water + 2-Phosphoglycolate -> Orthophosphate + Glycolate in the chloroplast. 2-phosphoglycolate phosphohydrolase (EC 3.1.3.18), encoded by LOC100193796 or lcl_NC_050105.1_prot_NP_001317697.1_2734.
- Nicotinamide adenine dinucleotide - reduced + Hydroxypyruvate -> Nicotinamide adenine dinucleotide + Glycerate in the chloroplast. D-glycerate:NAD+ 2-oxidoreductase (EC 1.1.1.26, 1.1.1.29, 1.1.1.81), no gene assigned. Imported from aragem model, gpr from Uniprot
- Adenosine 5-triphosphate + Glycerate -> Adenosine 5-diphosphate + H+, proton + 3-Phosphoglycerate in the chloroplast. GCEA kinase (EC 2.7.1.31), no gene assigned.

Genes: LOC100193796, lcl_NC_050105.1_prot_NP_001317697.1_2734, lcl_NC_001666.2_prot_NP_043033.1_31, lcl_NC_050096.1_prot_XP_035820118.1_5079, lcl_NC_050097.1_prot_XP_035821353.1_5056, lcl_NW_023366795.1_prot_XP_035819555.1_10, lcl_NW_023366875.1_prot_XP_035819608.1_3, lcl_NW_023366902.1_prot_XP_035819618.1_1, lcl_NW_023366939.1_prot_XP_035819636.1_2, lcl_NW_023366959.1_prot_XP_035819659.1_8, lcl_NW_023366969.1_prot_XP_035819667.1_2, lcl_NW_023366970.1_prot_XP_035819673.1_2, lcl_NW_023366970.1_prot_XP_035819683.1_9, lcl_NW_023367091.1_prot_XP_035819747.1_6, RBCS1A, RBCS3B, RBCS2B, RBCS1B